# De Novo Triacylglycerol Biosynthesis TG(i-22:0/i-24:0/17:0) (PW151075)

Organism: Mus musculus
Category: Metabolic
Propagated by homology from PW043331

## Summary
A triglyceride (TG, triacylglycerol, TAG, or triacylglyceride) is an ester derived from glycerol and three fatty acids. Triglycerides are the main constituents of body fat in humans and other animals, as well as vegetable fat. They are also present in the blood to enable the bidirectional transference of adipose fat and blood glucose from the liver, and are a major component of human skin oils. (Wikipedia) De novo biosynthesis of triglycerides is also known as the phosphatidic acid pathway, and it is mainly associated with the liver and adipose tissue. All membrane-localized enzymes are coloured dark green in the image. First, dihydroxyacetone phosphate (or glycerone phosphate) from glycolysis is used by the cytosolic enzyme glycerol-3-phosphate dehydrogenase [NAD(+)] to synthesize sn-glycerol 3-phosphate. Second, the mitochondrial outer membrane enzyme glycerol-3-phosphate acyltransferase esterifies an acyl-group to the sn-1 position of sn-glycerol 3-phosphate to form 1-acyl-sn-glycerol 3-phosphate (lysophosphatidic acid or LPA). The next three steps are localized to the endoplasmic reticulum membrane. The enzyme 1-acyl-sn-glycerol-3-phosphate acyltransferase converts LPA into phosphatidic acid (1,2-diacyl-sn-glycerol 3-phosphate) by esterifying an acyl-group to the sn-2 position of the glycerol backbone. Next, magnesium-dependent phosphatidate phosphatase catalyzes the conversion of phosphatidic acid into diacylglycerol. Last, the enzyme diacylglycerol O-acyltransferase synthesizes triacylglycerol from diacylglycerol and a fatty acyl-CoA.

## Reactions among these elements
1. Dihydroxyacetone phosphate + NADH => Glycerol 3-phosphate + NAD; enzyme: Glycerol-3-phosphate dehydrogenase [NAD(+)], cytoplasmic (Gpd1)
2. Isodocosanoyl-CoA + Glycerol 3-phosphate => Coenzyme A + LysoPA(i-22:0/0:0); enzyme: Glycerol-3-phosphate acyltransferase (Gpam)
3. LysoPA(i-22:0/0:0) + Isotetracosanoyl-CoA => Coenzyme A + PA(i-22:0/i-24:0); enzyme: 1-Acyl-sn-glycerol-3-phosphate acyltransferase (Agpat2)
4. PA(i-22:0/i-24:0) + Water => DG(i-22:0/i-24:0/0:0) + Phosphate; enzyme: Phosphatidate phosphatase (Lpin1)
5. DG(i-22:0/i-24:0/0:0) + Heptadecanoyl-CoA => TG(i-22:0/i-24:0/17:0) + Coenzyme A; enzyme: Diacylglycerol O-acyltransferase

## Proteins
Glycerol-3-phosphate dehydrogenase [NAD(+)], cytoplasmic (Gpd1, P13707)

## Metabolites
Coenzyme A; DG(i-22:0/i-24:0/0:0); Dihydroxyacetone phosphate; Glycerol 3-phosphate; Heptadecanoyl-CoA; Hydrogen Ion; Isodocosanoyl-CoA; Isotetracosanoyl-CoA; LysoPA(i-22:0/0:0); NAD; NADH; PA(i-22:0/i-24:0); Phosphate; TG(i-22:0/i-24:0/17:0); Water